Enterobacter-Hormaechei (paromita98/RECONSTRUCTION-OF-GENOME-SCALE-METABOLIC-MODEL): inosine 5'-phosphate degradation
Organism: Enterobacter hormaechei
28 reactions and 7 genes.

- H2O + AMP → Phosphate + Adenosine in the cytosol. Adenosine 5'-monophosphate phosphohydrolase (EC 3.1.3.5), encoded by NZ_CP035385_1_1094087_1095736 or NZ_CP035385_1_1285077_1284328 or NZ_CP035385_1_3691466_3690717.
- Phosphate + Adenosine ⇌ Adenine + Ribose 1-phosphate in the cytosol. Adenosine:phosphate alpha-D-ribosyltransferase (EC 2.4.2.1), encoded by NZ_CP035385_1_3541166_3540438 or NZ_CP035385_1_622568_623284.
- Phosphate + Deoxyadenosine ⇌ Adenine + deoxyribose-1-phosphate in the cytosol. Deoxyadenosine:orthophosphate ribosyltransferase (EC 2.4.2.1), encoded by NZ_CP035385_1_3541166_3540438 or NZ_CP035385_1_622568_623284.
- Phosphate + Deoxyguanosine ⇌ Guanine + deoxyribose-1-phosphate in the cytosol. Deoxyguanosine:orthophosphate ribosyltransferase (EC 2.4.2.1), encoded by NZ_CP035385_1_3541166_3540438 or NZ_CP035385_1_619858_621162 or NZ_CP035385_1_622568_623284.
- Phosphate + Guanosine ⇌ Ribose 1-phosphate + Guanine in the cytosol. guanosine:phosphate alpha-D-ribosyltransferase (EC 2.4.2.1), encoded by NZ_CP035385_1_3541166_3540438 or NZ_CP035385_1_622568_623284.
- Phosphate + Inosine ⇌ Ribose 1-phosphate + HYXN in the cytosol. inosine:phosphate alpha-D-ribosyltransferase (EC 2.4.2.1), encoded by NZ_CP035385_1_3541166_3540438 or NZ_CP035385_1_622568_623284.
- Phosphate + Deoxyinosine ⇌ HYXN + deoxyribose-1-phosphate in the cytosol. Deoxyinosine:orthophosphate ribosyltransferase (EC 2.4.2.1), encoded by NZ_CP035385_1_3541166_3540438 or NZ_CP035385_1_619858_621162 or NZ_CP035385_1_622568_623284.
- Phosphate + Deoxyuridine ⇌ Uracil + deoxyribose-1-phosphate in the cytosol. deoxyuridine:orthophosphate 2-deoxy-D-ribosyltransferase (EC 2.4.2.1), encoded by NZ_CP035385_1_3541166_3540438 or NZ_CP035385_1_619858_621162 or NZ_CP035385_1_622568_623284.
- Phosphate + Nebularine ⇌ Ribose 1-phosphate + Purine in the cytosol. purine-nucleoside:phosphate ribosyltransferase (EC 2.4.2.1), encoded by NZ_CP035385_1_3541166_3540438 or NZ_CP035385_1_622568_623284.
- H2O + CMP → Phosphate + Cytidine in the cytosol. Cytidine-5'-monophosphate phosphohydrolase (EC 3.1.3.5), encoded by NZ_CP035385_1_1094087_1095736 or NZ_CP035385_1_1285077_1284328 or NZ_CP035385_1_3691466_3690717.
- H2O + UMP → Phosphate + Uridine in the cytosol. Uridine 5'-monophosphate phosphohydrolase (EC 3.1.3.5), encoded by NZ_CP035385_1_1094087_1095736 or NZ_CP035385_1_1285077_1284328 or NZ_CP035385_1_3691466_3690717.
- H2O + IMP → Phosphate + Inosine in the cytosol. Inosine 5'-monophosphate phosphohydrolase (EC 3.1.3.5), encoded by NZ_CP035385_1_1094087_1095736 or NZ_CP035385_1_1285077_1284328 or NZ_CP035385_1_3691466_3690717.
- H2O + NAD + IMP ⇌ H+ + NADH + XMP in the cytosol. IMP:NAD+ oxidoreductase (EC 1.1.1.205, 1.2.1.14), encoded by NZ_CP035385_1_3444824_3443373.
- H2O + XMP → Phosphate + Xanthosine in the cytosol. Xanthosine 5'-phosphate phosphohydrolase (EC 3.1.3.5), encoded by NZ_CP035385_1_1094087_1095736 or NZ_CP035385_1_1285077_1284328 or NZ_CP035385_1_3691466_3690717.
- Phosphate + Xanthosine → Ribose 1-phosphate + XAN in the cytosol. Xanthosine:orthophosphate ribosyltransferase (EC 2.4.2.1), encoded by NZ_CP035385_1_3541166_3540438 or NZ_CP035385_1_622568_623284.
- H2O + GMP → Phosphate + Guanosine in the cytosol. Guanosine 5'-monophosphate phosphohydrolase (EC 3.1.3.5), encoded by NZ_CP035385_1_1094087_1095736 or NZ_CP035385_1_1285077_1284328 or NZ_CP035385_1_3691466_3690717.
- H2O + dTMP → Phosphate + Thymidine in the cytosol. Thymidylate 5'-phosphohydrolase (EC 3.1.3.5), encoded by NZ_CP035385_1_1094087_1095736 or NZ_CP035385_1_1285077_1284328 or NZ_CP035385_1_3691466_3690717.
- H2O + dCMP → Phosphate + Deoxycytidine in the cytosol. 2'-Deoxycytidine 5'-monophosphate phosphohydrolase (EC 3.1.3.5), encoded by NZ_CP035385_1_1094087_1095736 or NZ_CP035385_1_1285077_1284328 or NZ_CP035385_1_3691466_3690717.
- H2O + dGMP → Phosphate + Deoxyguanosine in the cytosol. 2'-Deoxyguanosine 5'-monophosphate phosphohydrolase (EC 3.1.3.5), encoded by NZ_CP035385_1_1094087_1095736 or NZ_CP035385_1_1285077_1284328 or NZ_CP035385_1_3691466_3690717.
- H2O + dAMP → Phosphate + Deoxyadenosine in the cytosol. 2'-Deoxyadenosine 5'-monophosphate phosphohydrolase (EC 3.1.3.5), encoded by NZ_CP035385_1_1094087_1095736 or NZ_CP035385_1_1285077_1284328 or NZ_CP035385_1_3691466_3690717.
- H2O + dUMP → Phosphate + Deoxyuridine in the cytosol. 2'-Deoxyuridine 5'-monophosphate phosphohydrolase (EC 3.1.3.5), encoded by NZ_CP035385_1_1094087_1095736 or NZ_CP035385_1_1285077_1284328 or NZ_CP035385_1_3691466_3690717.
- H2O + Nicotinamide ribonucleotide → Phosphate + N-Ribosylnicotinamide in the cytosol. Nicotinamide ribonucleotide phosphohydrolase (EC 3.1.3.5), encoded by NZ_CP035385_1_1094087_1095736 or NZ_CP035385_1_1285077_1284328 or NZ_CP035385_1_3691466_3690717.
- Phosphate + N-Ribosylnicotinamide → H+ + Ribose 1-phosphate + Nicotinamide in the cytosol. N-Ribosylnicotinamide:orthophosphate ribosyltransferase (EC 2.4.2.1), encoded by NZ_CP035385_1_3541166_3540438 or NZ_CP035385_1_622568_623284.
- H2O + Nicotinate ribonucleotide → Phosphate + Nicotinate D-ribonucleoside in the cytosol. Nicotinate D-ribonucleotide phosphohydrolase (EC 3.1.3.5), encoded by NZ_CP035385_1_1094087_1095736 or NZ_CP035385_1_1285077_1284328 or NZ_CP035385_1_3691466_3690717.
- Phosphate + Nicotinate D-ribonucleoside → H+ + Ribose 1-phosphate + Niacin in the cytosol. Nicotinate D-ribonucleoside:orthophosphate ribosyltransferase (EC 2.4.2.1), encoded by NZ_CP035385_1_3541166_3540438 or NZ_CP035385_1_622568_623284.
- H2O + 5'-Ribonucleotide → Phosphate + H+ + Ribonucleoside in the cytosol. 5'-ribonucleotide phosphohydrolase (EC 3.1.3.5), encoded by NZ_CP035385_1_1094087_1095736 or NZ_CP035385_1_1285077_1284328 or NZ_CP035385_1_3691466_3690717.
- H2O + dIMP → Phosphate + Deoxyinosine in the cytosol. 5'-nucleotidase (dIMP) (EC 3.1.3.5), encoded by NZ_CP035385_1_1094087_1095736 or NZ_CP035385_1_1285077_1284328 or NZ_CP035385_1_3691466_3690717.
- H2O + NAD + 6-Thioinosine 5'-monophosphate ⇌ H+ + NADH + 6-Thioxanthine 5'-monophosphate in the cytosol. 6-thioinosine 5'-monophosphate:NAD+ oxidoreductase (EC 1.1.1.205, 1.2.1.14), encoded by NZ_CP035385_1_3444824_3443373.